Propanoate metabolism in Brachyspira hyodysenteriae (strain ATCC 49526 / WA1)
Subsystem of Path2Models BMID000000140312, a genome-scale metabolic model of Brachyspira hyodysenteriae (strain ATCC 49526 / WA1). It holds 6 reactions and 10 genes.
The model assigns no subsystems; reactions are grouped by the KEGG pathway of their KEGG reaction, so a group may be only a fragment of its pathway. Arrows are two-way because the pipeline did not curate directions.

reaction | equation | compartment | EC | gene rule | PMID
Acetyl-CoA:acetyl-CoA C-acetyltransferase | CoA + acetoacetyl-CoA(4-) <=> 2 acetyl-CoA(4-) | intracellular | 2.3.1.16, 2.3.1.9 | BHWA1_00110 or BHWA1_01674 | -
ATP:propanoate phosphotransferase | ATP + propionate <=> propanoyl phosphate + ADP | intracellular | 2.7.2.1, 2.7.2.15 | BHWA1_00180 | -
propanoyl-CoA:phosphate propanoyltransferase | CoA + propanoyl phosphate <=> propionyl-CoA(4-) + phosphate | intracellular | 2.3.1.8, 2.3.1.n10 | BHWA1_00305 | -
2-oxobutanoate:ferredoxin 2-oxidoreductase (CoA-propanoylating) | 2 H(+) + CO(2) + 2 reduced ferredoxin + propionyl-CoA(4-) <=> CoA + 2-oxobutanoate + 2 oxidized ferredoxin | intracellular | 1.2.7.1, 1.2.7.2 | BHWA1_01937 or BHWA1_01938 | -
2-Hydroxybutyrate:NAD+ oxidoreductase | H(+) + NADH(2-) + 2-oxobutanoate <=> 2-hydroxybutyrate + NAD(+) | intracellular | 1.1.1.27 | BHWA1_01750 | -
Propane-1,3-diol:NAD+ 1-oxidoreductase | H(+) + NADH(2-) + propanal <=> propan-1-ol + NAD(+) | intracellular | 1.1.1.1, 1.1.1.202 | MetaCyc_GJI7_1510_MONOMER or MetaCyc_GJI7_1609_MONOMER or MetaCyc_GJI7_1757_MONOMER | -

Genes: BHWA1_00110, BHWA1_01674, BHWA1_00305, BHWA1_00180, BHWA1_01937, BHWA1_01938, BHWA1_01750, MetaCyc_GJI7_1510_MONOMER, MetaCyc_GJI7_1609_MONOMER, MetaCyc_GJI7_1757_MONOMER